Generated by homology with MetaCyc database (JunGeng/Microbiota-D3): Entner-Doudoroff pathway III (semi-phosphorylative)
Organism: Streptococcus sp. oral taxon 071 str. 73H25AP
4 reactions and 4 genes.

1. 2-keto-3-deoxygluconate kinase;2-dehydro-3-deoxygluconokinase;2-keto-3-deoxy-gluconate kinase;2-dehydro-3-deoxy-D-gluconate kinase;2-dehydro-3-deoxygluconate kinase (DEOXYGLUCONOKIN-RXN), EC 2.7.1.178, 2.7.1.45
   2-dehydro-3-deoxy-D-gluconate + ATP -> 2-dehydro-3-deoxy-D-gluconate 6-phosphate + ADP + H+  (system)
   Genes: WP_000161494.1

2. 2-dehydro-3-deoxy-D-gluconate-6-phosphate aldolase;2-keto-3-deoxygluconate 6-phosphate aldolase;2-dehydro-3-deoxy-phosphogluconate aldolase;2-dehydro-3-deoxy-D-gluconate-6-phosphate D-glyceraldehyde-3-phosphate-lyase (pyruvate-forming) (KDPGALDOL-RXN), EC 4.1.2.55, 4.1.2.14
   2-dehydro-3-deoxy-D-gluconate 6-phosphate -> D-glyceraldehyde 3-phosphate + pyruvate  (system)
   Genes: WP_000167290.1

3. enolase;phosphoglycerate enolase;phosphopyruvate hydratase (2PGADEHYDRAT-RXN), EC 4.2.1.11
   2-phospho-D-glycerate <-> phosphoenolpyruvate + H2O  (system)
   Genes: WP_000022823.1

4. pyruvate kinase (PEPDEPHOS-RXN), EC 2.7.1.40
   ADP + phosphoenolpyruvate + H+ -> ATP + pyruvate  (system)
   Genes: WP_001042792.1